SRR9274690.asm1 (Gibbons-Lab/2021_microbiome_course_data): Methylglyoxal Metabolism
Organism: an organism or community that the file does not name
4 reactions and 8 genes.
The model file names no subsystems; reactions are grouped by the subsystem or pathway that their identifiers have in BiGG, VMH, KEGG or MetaCyc, so a group may be only a fragment of its pathway.

1. Methylglyoxal synthase (MGSA), EC 4.2.3.3
   Dihydroxyacetone phosphate -> Methylglyoxal + Phosphate  (cytosol)
   Genes: k141_71_13 (can also be spontaneous)

2. Aldose reductase (methylglyoxal) (ALR2), EC 1.1.1.-
   H+ + Methylglyoxal + NADPH -> Acetol cytosol + NADP+  (cytosol)
   Genes: k141_42_45 or k141_59_23 or k141_60_1 or k141_83_257 or k141_87_60 or k141_88_52

3. D-Lactaldehyde:NAD+ 1-oxidoreductase (LALDO2x), EC 1.1.1.78, 1.1.1.79
   H+ + Methylglyoxal + NADH -> D-Lactaldehyde + NAD+  (cytosol)
   Genes: k141_60_1 or k141_87_60

4. Lacaldehyde reductase (R-propane-1,2-diol forming) (LCARR), EC 1.1.1.77
   H+ + D-Lactaldehyde + NADH <-> (R)-Propane-1,2-diol + NAD+  (cytosol)
   Genes: k141_60_1 or k141_83_283

Genes: k141_42_45, k141_59_23, k141_60_1, k141_83_257, k141_87_60, k141_88_52, k141_83_283, k141_71_13